filtered-Reactions.tbl (DriesClose/Validation-PaRMMoSaHN): reductive glycine pathway of autotrophic CO2 fixation
Organism: an organism or community that the file does not name
5 reactions and 3 genes.

- ATP + Acetate <-> ADP + Acetylphosphate in the cytosol. ATP:acetate phosphotransferase (EC 2.7.2.1), encoded by KMAKEL_00475.
- ATP + Formate + Tetrahydrofolate -> ADP + Phosphate + 10-Formyltetrahydrofolate in the cytosol. Formate:tetrahydrofolate ligase (ADP-forming) (EC 6.3.4.3), encoded by KMAKEL_05960.
- CO2 + H+ + Acetyl-CoA + 2 Reducedferredoxin <-> Pyruvate + CoA + 2 Oxidizedferredoxin in the cytosol. pyruvate ferredoxin oxidoreductase (EC 1.2.7.1, 1.2.7.2), encoded by KMAKEL_18850.
- Pyruvate + 2 H+ + CoA + FMN -> CO2 + Acetyl-CoA + FMNH2 in the cytosol. PDH2 (EC 1.2.7.1, 1.2.7.2), encoded by KMAKEL_18850.
- CoA + 2-Oxobutyrate + 2 Oxidizedferredoxin -> CO2 + H+ + Propionyl-CoA + 2 Reducedferredoxin in the cytosol. 2-oxobutanoate:ferredoxin 2-oxidoreductase (CoA-propionylating) (EC 1.2.7.1, 1.2.7.2), encoded by KMAKEL_18850.